blankName (saracardoso/Metabolic_Models): Nicotinate and nicotinamide metabolism
Organism: Homo sapiens
32 reactions and 48 genes.

1. MAR00712, EC 1.1.1.42
   isocitrate + NADP+ -> AKG + CO2 + NADPH  (peroxisome)
   Genes: IDH1 or IDH2
   Evidence: PMID 15173171, 10521434

2. MAR03992, EC 1.6.2.2
   2 ferricytochrome B5 + NADH -> 2 ferrocytochrome B5 + H+ + NAD+  (cytosol)
   Genes: CYB5R4 or CYB5R3 or CYB5R1 or CYB5R2 or CYB5R5
   Evidence: PMID 2500149, 6841358, 7294831, 8143727 Closed in the default model.

3. MAR04228, EC 1.13.11.6
   3-hydroxyanthranilate + O2 -> 2-amino-3-carboxymuconate semialdehyde + H+  (cytosol)
   Genes: HAAO
   Evidence: PMID 12007609

4. MAR04263, EC 3.6.1.22
   H2O + NAD+ -> AMP + 2 H+ + nicotinamide D-ribonucleotide  (cytosol)
   Genes: NUDT12 Closed in the default model.

5. MAR04259, EC 3.5.1.42
   H2O + nicotinamide D-ribonucleotide -> H+ + NH3 + nicotinate ribonucleotide  (cytosol)
   Evidence: PMID 7021549 Closed in the default model.

6. MAR04252, EC 3.1.3.5
   H2O + nicotinate ribonucleotide -> nicotinate D-ribonucleoside + Pi  (cytosol)
   Genes: ACP3 or NT5C2 or NT5C1A or NT5C3A or NT5C or NT5E or NT5C3B or RBAK or NT5C1B or NT5M or NT5C1B-RDH14
   Evidence: PMID 11690631, 17405878, 6284244, 7999131

7. MAR04253
   ATP + nicotinate D-ribonucleoside -> ADP + H+ + nicotinate ribonucleotide  (cytosol)
   Genes: NMRK2 or NMRK1

8. MAR04254, EC 2.4.2.11
   H+ + nicotinate + PRPP <-> nicotinate ribonucleotide + PPi  (cytosol)
   Genes: NAPRT
   Evidence: PMID 17604275

9. MAR04257, EC 2.7.7.1, 2.7.7.18
   ATP + H+ + nicotinate ribonucleotide <-> deamido-NAD + PPi  (cytosol)
   Genes: NMNAT2 or NMNAT3 or NMNAT1

10. MAR04255, EC 3.6.1.22, 3.6.1.9
   deamido-NAD + H2O -> AMP + 2 H+ + nicotinate ribonucleotide  (cytosol)
   Genes: NUDT12 or ENPP3 or ENPP1
   Evidence: PMID 11579996, 11946484 Closed in the default model.

11. MAR04260, EC 6.3.5.1
   ATP + deamido-NAD + glutamine + H2O -> AMP + glutamate + H+ + NAD+ + PPi  (cytosol)
   Genes: NADSYN1
   Evidence: PMID 11947665, 12547821, 2107886

12. MAR04261, EC 6.3.5.1
   ATP + deamido-NAD + NH3 -> AMP + NAD+ + PPi  (cytosol)
   Genes: NADSYN1

13. MAR04662, EC 2.4.2.1
   nicotinate D-ribonucleoside + Pi -> H+ + nicotinate + ribose-1-phosphate  (cytosol)
   Genes: PNP
   Evidence: PMID 2301, 37803

14. MAR08791, EC 2.4.2.1
   H+ + nicotinamide + ribose-1-phosphate <-> nicotinamide ribonucleoside + Pi  (cytosol)
   Genes: PNP

15. MAR04265, EC 2.7.1.22
   ATP + nicotinamide ribonucleoside -> ADP + H+ + nicotinamide D-ribonucleotide  (cytosol)
   Genes: NMRK2 or NMRK1

16. MAR04262, EC 2.4.2.12
   nicotinamide D-ribonucleotide + PPi <-> H+ + nicotinamide + PRPP  (cytosol)
   Genes: NAMPT
   Evidence: PMID 12555668, 1443581, 14612543, 4344987, 6176238

17. MAR07676, EC 2.1.1.1
   nicotinamide + SAM -> 1-methylnicotinamide + SAH  (cytosol)
   Genes: NNMT

18. MAR04251, EC 2.4.2.19
   2 H+ + PRPP + quinolinate -> CO2 + nicotinate ribonucleotide + PPi  (cytosol)
   Genes: QPRT
   Evidence: PMID 17868694 Closed in the default model.

19. MAR04264, EC 3.1.3.5
   H2O + nicotinamide D-ribonucleotide -> nicotinamide ribonucleoside + Pi  (cytosol)
   Genes: ACP3 or NT5C2 or NT5C1A or NT5C3A or NT5C or NT5E or NT5C3B or NT5C1B or NT5M or NT5C1B-RDH14 Closed in the default model.

20. Nicotinamide-Nucleotide Adenylyltransferase (MAR01542), EC 2.7.4.6
   ATP + H+ + nicotinamide D-ribonucleotide -> NAD+ + PPi  (cytosol)
   Genes: NMNAT2 or NMNAT3

21. MAR04267, EC 2.7.7.1
   ATP + H+ + nicotinamide D-ribonucleotide -> NAD+ + PPi  (mitochondria)
   Genes: NMNAT2 or NMNAT3 or NMNAT1 Closed in the default model.

22. MAR04269, EC 2.7.1.23
   ATP + NAD+ -> ADP + H+ + NADP+  (cytosol)
   Genes: NADK or NADK2
   Evidence: PMID 11594753

23. MAR04270, EC 3.1.3.2
   H2O + NADP+ -> NAD+ + Pi  (cytosol)
   Genes: ACP3 or ACP5 or ACP4 or ACP1 or PXYLP1 or ACP6 or ACP7 Closed in the default model.

24. MAR04276, EC 2.7.7.1
   ATP + H+ + nicotinate ribonucleotide -> deamido-NAD + PPi  (nucleus)
   Genes: NMNAT1 Closed in the default model.

25. MAR04278, EC 6.3.5.1
   ATP + deamido-NAD + NH3 -> AMP + NAD+ + PPi  (nucleus)
   Genes: NADSYN1

26. MAR07142, EC 3.2.2.5
   H2O + NAD+ -> ADP-ribose + H+ + nicotinamide  (extracellular)
   Genes: CD38 or BST1 Closed in the default model.

27. MAR07143, EC 3.2.2.5
   H2O + NAD+ -> ADP-ribose + H+ + nicotinamide  (cytosol)
   Genes: CD38 or BST1

28. MAR07623, EC 2.4.2.31
   [protein]-L-arginine + NAD+ -> [protein]-omega-N-(ADP-D-ribosyl)-L-arginine + H+ + nicotinamide  (cytosol)
   Genes: SIRT6 or ART4 or ART1 or ART3 or ART5 Closed in the default model.

29. MAR07625, EC 2.4.2.31
   [protein]-L-arginine + H2O + NAD+ -> [protein] + H+ + N(omega)-(ADP-D-ribosyl)-L-arginine + nicotinamide  (cytosol)
   Genes: SIRT6 or ART4 or ART1 or ART3 or ART5 Closed in the default model.

30. MAR07627, EC 3.2.2.5
   H2O + NADP+ -> ADP-ribose-2-phosphate + H+ + nicotinamide  (cytosol)
   Genes: CD38 or BST1 Closed in the default model.

31. MAR08788, EC 3.2.2.5
   H2O + NADP+ -> ADP-ribose-2-phosphate + H+ + nicotinamide  (extracellular)
   Genes: CD38 or BST1

32. MAR08790, EC 2.7.7.1
   ATP + H+ + nicotinamide D-ribonucleotide -> NAD+ + PPi  (nucleus)
   Genes: NMNAT1 Closed in the default model.

Genes: IDH1, IDH2, CYB5R4, CYB5R3, CYB5R1, CYB5R2, CYB5R5, HAAO, QPRT, ACP3, NT5C2, NT5C1A, NT5C3A, NT5C, NT5E, NT5C3B, RBAK, NT5C1B, NT5M, NT5C1B-RDH14, NMRK2, NMRK1, NAPRT, NUDT12, ENPP3, ENPP1, NMNAT2, NMNAT3, NMNAT1, NADSYN1, NAMPT, NADK, NADK2, ACP5, ACP4, ACP1, PXYLP1, ACP6, ACP7, PNP, CD38, BST1, SIRT6, ART4, ART1, ART3, ART5, NNMT